AGORA2 Escherichia coli MS 182 1: Thiamine metabolism
Organism: Escherichia coli MS 182 1
15 reactions and 23 genes.

- 5-amino-1-(5-phospho-D-ribosyl)imidazole + H2O -> 4-Amino-5-hydroxymethyl-2-methylpyrimidine + glycolaldehyde + 0.5 O2 + phosphate in the cytosol. 4-amino-5-hydroxymethyl-2-methylpyrimidine synthetase, encoded by HMPREF9548_RS06425.
- 4-Amino-5-hydroxymethyl-2-methylpyrimidine + ATP -> 4-Amino-2-methyl-5-phosphomethylpyrimidine + ADP + H+ in the cytosol. hydroxymethylpyrimidine kinase (ATP) (EC 2.7.1.49), encoded by HMPREF9548_RS15620.
- 4-Amino-2-methyl-5-phosphomethylpyrimidine + ATP -> 2-Methyl-4-amino-5-hydroxymethylpyrimidine diphosphate + ADP in the cytosol. phosphomethylpyrimidine kinase (EC 2.7.4.7), encoded by 749545.3.1686_18.peg.
- 2-Methyl-4-amino-5-hydroxymethylpyrimidine diphosphate + 4-Methyl-5-(2-phosphoethyl)-thiazole + H+ -> Diphosphate + Thiamin monophosphate in the cytosol. thiamine-phosphate diphosphorylase (EC 2.5.1.3), encoded by HMPREF9548_RS06430.
- H2O + Thiamin monophosphate -> phosphate + Thiamin in the cytosol. Thiamin Phosphatase (EC 3.1.3.1, 3.1.3.100, 3.1.3.2), no gene assigned.
- ATP + Thiamin -> ADP + H+ + Thiamin monophosphate in the cytosol. thiamine kinase (EC 2.7.1.89), encoded by (WP_001116550.1 or HMPREF9548_RS19460) or WP_000414794.1.
- ATP + Thiamin monophosphate -> ADP + Thiamine diphosphate in the cytosol. thiamine-phosphate kinase (EC 2.7.4.16), encoded by WP_000742107.1 or HMPREF9548_RS13420.
- 2-Methyl-4-amino-5-hydroxymethylpyrimidine diphosphate + 4-Methyl-5-[2-(phosphonooxy)ethyl]-1,3-thiazole-2-carboxylate + 2 H+ <-> CO2 + Diphosphate + Thiamin monophosphate in the cytosol. Thiamine-phosphate diphosphorylase, encoded by 749545.3.3710_5.peg.
- H2O + Thiamin -> 4-Amino-5-hydroxymethyl-2-methylpyrimidine + 4-Methyl-5-(2-hydroxyethyl)-thiazole + H+ in the cytosol. thiaminase (EC 3.5.99.2), encoded by WP_000766897.1 or HMPREF9548_RS01005 or WP_001237072.1.
- 4-Methyl-5-(2-hydroxyethyl)-thiazole + ATP -> 4-Methyl-5-(2-phosphoethyl)-thiazole + ADP + H+ in the cytosol. hydroxyethylthiazole kinase (EC 2.7.1.50), encoded by HMPREF9548_RS15615 or WP_001195605.1.
- 5-amino-1-(5-phospho-D-ribosyl)imidazole + H2O + NAD+ -> 4-Amino-2-methyl-5-phosphomethylpyrimidine + 2 Formate + 3 H+ + NADH in the cytosol. 4-amino-2-methyl-5-phosphomethylpyrimidine synthetase, no gene assigned.
- 5-amino-1-(5-phospho-D-ribosyl)imidazole + S-Adenosyl-L-methionine -> 4-Amino-2-methyl-5-phosphomethylpyrimidine + carbon monoxide + 5-Deoxyadenosine + Formate + 2 H+ + L-methionine in the cytosol. 4-amino-2-methyl-5-phosphomethylpyrimidine synthetase, encoded by 749545.3.3711_16.peg.
- Adenylyl-[ThiS protein] + S-sulfanylcysteine-[IscS protein] + NADPH <-> AMP + HS-[IscS protein] + NADP+ + Thiocarboxy-[ThiS protein] in the cytosol. tRNA uracil 4-sulfurtransferase, encoded by 749545.3.2195_21.peg.
- 1-deoxy-D-xylulose 5-phosphate + Iminoglycine + Thiocarboxy-[ThiS protein] <-> 2-[(2R,5Z)-2-Carboxy-4-methylthiazol-5(2H)-ylidene]ethyl phosphate + 2 H2O + H+ + [ThiS protein] in the cytosol. Thiazole synthase, encoded by 749545.3.3707.peg.
- ATP + L-cysteine + 1-deoxy-D-xylulose 5-phosphate + L-tyrosine -> 4-Hydroxy-benzyl alcohol + 4-Methyl-5-(2-phosphoethyl)-thiazole + L-alanine + AMP + CO2 + H2O + H+ + Diphosphate in the cytosol. thiazole phosphate synthesis, encoded by unknown gene and (HMPREF9548_RS06440 or WP_001166230.1) and WP_000144575.1 and unknown gene and HMPREF9548_RS06435 and HMPREF9548_RS06445.

Genes: HMPREF9548_RS06425, 749545.3.3711_16.peg, 749545.3.3707.peg, HMPREF9548_RS15615, WP_001195605.1, HMPREF9548_RS15620, 749545.3.1686_18.peg, 749545.3.2195_21.peg, HMPREF9548_RS06440, WP_001166230.1, WP_000144575.1, HMPREF9548_RS06435, HMPREF9548_RS06445, WP_001116550.1, HMPREF9548_RS19460, WP_000414794.1, WP_000766897.1, HMPREF9548_RS01005, WP_001237072.1, WP_000742107.1, HMPREF9548_RS13420, HMPREF9548_RS06430, 749545.3.3710_5.peg